One subsystem of AGORA2 Staphylococcus aureus M0927, a genome-scale metabolic model of Staphylococcus aureus M0927, version 2.01: 4 reactions and 3 genes.

reaction | equation | compartment | EC | gene rule | PMID
5-aminosalicylic acid acetylation | 5-Aminosalicylic Acid (Mesalamine) [extracellular space] + Acetyl-CoA [cytosol] => N-Acetyl-5-Aminosalicylic Acid [extracellular space] + CoA [cytosol] | several | - | 1213734.3.2622_49.peg | -
Glycerone Phosphate Phosphohydrolase (Fostamatinib) | O2 [extracellular space] + R788 (Fostamatinib) [extracellular space] => CO2 [extracellular space] + H+ [cytosol] + phosphate [cytosol] + R406 [extracellular space] | several | - | 1213734.3.2551.peg | -
Cytidine Deaminase (Gemcitabine) | Gemcitabine + H2O + H+ => 2,2-Difluorodeoxyuridine + Ammonium | cytosol | - | 1213734.3.1447.peg | -
5-aminosalicylic acid acetylation | Acetyl-CoA [cytosol] + Isoniazid [extracellular space] <=> N-Acetylisoniazid [extracellular space] + CoA [cytosol] | several | - | 1213734.3.2622_49.peg | -

Subsystem: Drug metabolism